Porphyrin and chlorophyll metabolism in an organism or community that the file does not name
Subsystem of 1496.3130.PATRIC.KEGGprot.bhi (csbl/cdifficile_diet_interactions), a genome-scale metabolic model of an organism or community that the file does not name. It holds 39 reactions and 44 genes.
The model file names no subsystems; reactions are grouped by the subsystem or pathway that their identifiers have in BiGG, VMH, KEGG or MetaCyc, so a group may be only a fragment of its pathway.
Identifiers like cdf:CD630_17330 are KEGG genes, often of other species, which seem to stand in for this genome's matching genes.

1. RXN-10642, EC 4.1.1.37
   UroporphyrinogenI + 4 H+ → CoproporphyrinogenI + 4 CO2  (cytosol)
   Genes: cdf:CD630_17330

2. S-Adenosyl-L-methionine:precorrin-3B C17-methyltransferase, EC 2.1.1.131
   Precorrin 3B + S-Adenosyl-L-methionine ⇌ Precorrin 4 + S-Adenosyl-homocysteine + 2 H+  (cytosol)
   Genes: fgo:C4N16_00305 or cdf:CD630_34240

3. precorrin-3B C17-methyltransferase, EC 2.1.1.131
   Cobalt-precorrin 3 + S-Adenosyl-L-methionine ⇌ Cobalt-precorrin 4 + S-Adenosyl-homocysteine + H+  (cytosol)
   Genes: fgo:C4N16_00305 or cdf:CD630_34240

4. S-Adenosyl-L-Methionine:Cobalt-Precorrin-5B (C1)-Methyltransferase, EC 2.1.1.195
   Cobalt-precorrin 5B + S-Adenosyl-L-methionine ⇌ Cobalt-precorrin 6 + S-Adenosyl-homocysteine + H+  (cytosol)
   Genes: fpa:FPR_29210 or fpr:FP2_02770 or shi:Shel_21220 or pth:PTH_0951 or cdf:CD630_34290

5. S-adenosyl-L-methionine:precorrin-4 C11 methyltransferase, EC 2.1.1.133
   S-Adenosyl-L-methionine + Precorrin 4 ⇌ Precorrin 5 + S-Adenosyl-homocysteine + H+  (cytosol)
   Genes: cdf:CD630_34260

6. Precorrin-4 C11-Methyltransferase, EC 2.1.1.133
   S-Adenosyl-L-methionine + Cobalt-precorrin 4 ⇌ S-Adenosyl-homocysteine + Cobalt-precorrin 5  (cytosol)
   Genes: cdf:CD630_34260

7. Uroporphyrinogen Methyltransferase, EC 2.1.1.107
   2 S-Adenosyl-L-methionine + UroporphyrinogenIII ⇌ Precorrin 2 + 2 S-Adenosyl-homocysteine + H+  (cytosol)
   Genes: cdf:CD630_34200

8. S-Adenosyl-L-methionine:uroporphyrin-III C-methyltransferase, EC 1.3.1.76
   NAD + Precorrin 2 ⇌ NADH + 2 H+ + Sirohydrochlorin  (cytosol)
   Genes: cdf:CD630_34180

9. Anaerobic Cobalt Chelatase, EC 4.99.1.3
   Co2+ + Sirohydrochlorin ⇌ Cobalt-precorrin 2 + 2 H+  (cytosol)
   Genes: kal:KALB_1452 or cdf:CD630_34220

10. Sirohydrochlorin Ferrochelatase, EC 4.99.1.4
   Sirohydrochlorin + Fe2+ ⇌ Siroheme + 2 H+  (cytosol)
   Genes: cdf:CD630_34180

11. Cobalt-Precorrin5A Hydrolase, EC 3.7.1.12
   Cobalt-precorrin 5 + H2O ⇌ H+ + Acetaldehyde + Cobalt-precorrin 5B  (cytosol)
   Genes: cdf:CD630_34250

12. precorrin-6A reductase, EC 1.3.1.54
   NADPH + 2 H+ + Cobalt-precorrin 6 ⇌ Cobalt-precorrin 6B + NADP  (cytosol)
   Genes: cdf:CD630_34230

13. precorrin-8X methylmutase, EC 5.4.1.2, 5.4.99.60
   Cobalt-precorrin 8 ⇌ H+ + Cobyrinate  (cytosol)
   Genes: cdf:CD630_34300

14. Cobyrinate:L-Glutamine Amido-Ligase (Adp-Forming), EC 6.3.5.11
   Cobyrinate + 2 H2O + 2 ATP + 2 L-Glutamine ⇌ Cob(II)yrinate diamide + 2 ADP + 2 Phosphate + 2 L-Glutamate + 2 H+  (cytosol)
   Genes: cdc:CD196_3210

15. rxn06887, EC 6.3.5.9
   Hydrogenobyrinate + 2 H2O + 2 ATP + 2 L-Glutamine ⇌ Hydrogenobyrinate diamide + 2 ADP + 2 Phosphate + 2 L-Glutamate + 2 H+  (cytosol)
   Genes: cdc:CD196_3210

16. adenosylcobyric acid synthase (glutamine-hydrolysing), EC 6.3.5.10
   Adenosyl cobyrinate diamide + 4 H2O + 4 ATP + 4 L-Glutamine ⇌ Adenosylcobyric acid + 4 ADP + 4 Phosphate + 4 L-Glutamate + 4 H+  (cytosol)
   Genes: cdf:CD630_34350

17. Adenosylcobinamide-Phosphate Synthase, EC 6.3.1.10
   (R)-1-Aminopropan-2-yl phosphate + Adenosylcobyric acid + ATP ⇌ ADP + Phosphate + H+ + Adenosyl cobinamide phosphate  (cytosol)
   Genes: thv:ADU37_CDS17790 or cdc:CD196_3209

18. rxn04413, EC 2.7.1.156
   Adenosyl cobinamide + GTP ⇌ Adenosyl cobinamide phosphate + GDP + H+  (cytosol)
   Genes: cdf:CD630_34380

19. Adenosyl cobinamide phosphate guanyltransferase, EC 2.7.7.62
   GTP + Adenosyl cobinamide phosphate ⇌ Adenosylcobinamide-GDP + PPi  (cytosol)
   Genes: cdf:CD630_34380

20. Cobs, EC 2.7.8.26
   alpha-Ribazole + Adenosylcobinamide-GDP ⇌ Calomide + H+ + GMP  (cytosol)
   Genes: cdf:CD630_34370

21. Atp:Cob(I)Alamin Co-Beta-Adenosyltransferase, EC 2.5.1.17
   Cbl + ATP ⇌ Triphosphate + Calomide  (cytosol)
   Genes: cdf:CD630_19190

22. Adenosyl cobinamide kinase, EC 2.7.1.156
   Adenosyl cobinamide + ATP ⇌ Adenosyl cobinamide phosphate + ADP + H+  (cytosol)
   Genes: cdf:CD630_34380

23. adenosylcobyric acid:(R)-1-aminopropan-2-ol ligase (ADP-forming), EC 6.3.1.10
   1-Aminopropan-2-ol + ATP + Adenosylcobyric acid ⇌ ADP + Phosphate + H+ + Adenosyl cobinamide  (cytosol)
   Genes: thv:ADU37_CDS17790 or cdc:CD196_3209

24. Hydrogenobyrinic-Acid-A,C-Diamide:Cobalt Cobalt-Ligase (Adp-Forming), EC 6.6.1.2
   H2O + ATP + Co2+ + Hydrogenobyrinate diamide ⇌ ADP + Phosphate + 5 H+ + Cob(II)yrinate diamide  (cytosol)
   Genes: ruk:A4V00_03225

25. Precorrin 8X 11,12-methylmutase, EC 5.4.1.2, 5.4.99.61
   Precorrin 8 + 3 H+ ⇌ Hydrogenobyrinate  (cytosol)
   Genes: cdf:CD630_34300

26. precorrin-6Y:NADP+ oxidoreductase, EC 1.3.1.54
   Precorrin 6B + NADP ⇌ Precorrin 6A + NADPH + H+  (cytosol)
   Genes: cdf:CD630_34230

27. (S)-4-Amino-5-oxopentanoate 4,5-aminomutase, EC 5.4.3.8
   L-Glutamate1-semialdehyde ⇌ 5-Aminolevulinate  (cytosol)
   Genes: ncn:BZZ01_15460

28. 5-Aminolevulinate hydro-lyase(adding 5-aminolevulinate and, EC 4.2.1.24
   2 5-Aminolevulinate → Porphobilinogen + 2 H2O + H+  (cytosol)
   Genes: cdf:CD630_34190

29. (4-[2-carboxyethyl]-3-[carboxymethyl]pyrrol-2-yl)methyltransferase (hydrolysing), EC 2.5.1.61, 4.3.1.8
   H2O + 4 Porphobilinogen → 4 NH3 + Hydroxymethylbilane  (cytosol)
   Genes: cdf:CD630_34210

30. Hydroxymethylbilane hydro-lyase(cyclizing), EC 4.2.1.75
   Hydroxymethylbilane ⇌ H2O + UroporphyrinogenIII  (cytosol)
   Genes: cdf:CD630_34200 or ial:IALB_0540

31. Uroporphyrinogen Iii Decarboxylase, EC 4.1.1.37
   UroporphyrinogenIII + 4 H+ → CoproporphyrinogenIII + 4 CO2  (cytosol)
   Genes: cdf:CD630_17330

32. Coproporphyrinogen-Iii:S-Adenosyl-L-Methionine Oxidoreductase(Decarboxylating), EC 1.3.98.3, 1.3.99.22
   2 S-Adenosyl-L-methionine + CoproporphyrinogenIII ⇌ ProtoporphyrinogenIX + 2 5'-Deoxyadenosine + 2 CO2 + 2 L-Methionine  (cytosol)
   Genes: grl:LPB144_08830 or roc:HF520_03170 or hcv:FTV88_0524 or dca:Desca_0473

33. protoporphyrinogen IX:menaquinone oxidoreductase, EC 1.3.5.3
   ProtoporphyrinogenIX + 3 mql7 ⇌ Protoporphyrin + 3 Menaquinol  (cytosol)
   Genes: cdc:CD196_1602 or mhaz:BHR79_08075

34. Magnesium-protoporphyrin IX chelatase, EC 6.6.1.1
   Mg + H2O + ATP + Protoporphyrin ⇌ Mg-protoporphyrin IX + ADP + Phosphate + 3 H+  (cytosol)
   Genes: cyb:CYB_0714

35. threonine-phosphate synthase, EC 2.7.1.-, 2.7.1.177
   ATP + L-Threonine ⇌ ADP + H+ + L-Threonine phosphate  (cytosol)
   Genes: cdf:CD630_34310

36. L-threonine-O-3-phosphate carboxy-lyase, EC 4.1.1.81
   L-Threonine phosphate + H+ → CO2 + (R)-1-Aminopropan-2-yl phosphate  (cytosol)
   Genes: cdc:CD196_2533 or cdf:CD630_34320

37. Ferroxidase, Iron Ii:Oxygen Oxidoreductase, EC 1.16.3.1
   4 Fe2+ + O2 + 4 H+ ⇌ 4 fe3 + 2 H2O  (cytosol)
   Genes: cdf:CD630_28650 or hcv:FTV88_2344 or saci:Sinac_7157

38. CobT, EC 2.4.2.21
   Dimethylbenzimidazole + Nicotinate ribonucleotide ⇌ H+ + Niacin + alpha-Ribazole 5'-phosphate  (cytosol)
   Genes: cdf:CD630_34390

39. alpha-ribazole 5-phosphate phosphatase, EC 3.1.3.73
   alpha-Ribazole 5'-phosphate + H2O → alpha-Ribazole + Phosphate  (cytosol)
   Genes: thep:DYI95_010310 or cdc:CD196_3212

Genes: kal:KALB_1452, cdf:CD630_34220, cdf:CD630_17330, fgo:C4N16_00305, cdf:CD630_34240, grl:LPB144_08830, roc:HF520_03170, hcv:FTV88_0524, dca:Desca_0473, fpa:FPR_29210, fpr:FP2_02770, shi:Shel_21220, pth:PTH_0951, cdf:CD630_34290, cdf:CD630_34380, cdf:CD630_34250, thv:ADU37_CDS17790, cdc:CD196_3209, thep:DYI95_010310, cdc:CD196_3212, cdc:CD196_2533, cdf:CD630_34320, cdc:CD196_1602, mhaz:BHR79_08075, cdc:CD196_3210, ruk:A4V00_03225, cdf:CD630_34300, cdf:CD630_34260, cyb:CYB_0714, cdf:CD630_34230, ncn:BZZ01_15460, cdf:CD630_34310, cdf:CD630_34190, cdf:CD630_28650, hcv:FTV88_2344, saci:Sinac_7157, cdf:CD630_34350, cdf:CD630_34370, cdf:CD630_19190, cdf:CD630_34200, ial:IALB_0540, cdf:CD630_34180, cdf:CD630_34210, cdf:CD630_34390